One subsystem of AGORA2 Escherichia coli KTE49, a genome-scale metabolic model of Escherichia coli KTE49, version 2.01: 15 reactions and 23 genes.

1. 4-amino-5-hydroxymethyl-2-methylpyrimidine synthetase
   5-amino-1-(5-phospho-D-ribosyl)imidazole + Water -> 4-Amino-5-hydroxymethyl-2-methylpyrimidine + glycolaldehyde + 0.5 O2 + hydrogenphosphate  (cytosol)
   Genes: A1S7_RS00100

2. hydroxymethylpyrimidine kinase (ATP), EC 2.7.1.49
   4-Amino-5-hydroxymethyl-2-methylpyrimidine + ATP -> 4-Amino-2-methyl-5-phosphomethylpyrimidine + ADP + proton  (cytosol)
   Genes: A1S7_RS09855

3. phosphomethylpyrimidine kinase, EC 2.7.4.7
   4-Amino-2-methyl-5-phosphomethylpyrimidine + ATP -> 2-Methyl-4-amino-5-hydroxymethylpyrimidine diphosphate + ADP  (cytosol)
   Genes: 1182656.3.3096_18.peg

4. thiamine-phosphate diphosphorylase, EC 2.5.1.3
   2-Methyl-4-amino-5-hydroxymethylpyrimidine diphosphate + 4-Methyl-5-(2-phosphoethyl)-thiazole + proton -> Diphosphate + Thiamin monophosphate  (cytosol)
   Genes: A1S7_RS00105

5. Thiamin Phosphatase, EC 3.1.3.1, 3.1.3.100, 3.1.3.2
   Water + Thiamin monophosphate -> hydrogenphosphate + Thiamin  (cytosol)
   Genes: WP_001296149.1

6. thiamine kinase, EC 2.7.1.89
   ATP + Thiamin -> ADP + proton + Thiamin monophosphate  (cytosol)
   Genes: WP_001116601.1 or A1S7_RS15520

7. thiamine-phosphate kinase, EC 2.7.4.16
   ATP + Thiamin monophosphate -> ADP + Thiamine diphosphate  (cytosol)
   Genes: A1S7_RS19160 or WP_000742109.1

8. Thiamine-phosphate diphosphorylase
   2-Methyl-4-amino-5-hydroxymethylpyrimidine diphosphate + 4-Methyl-5-[2-(phosphonooxy)ethyl]-1,3-thiazole-2-carboxylate + 2 proton <-> Carbon dioxide + Diphosphate + Thiamin monophosphate  (cytosol)
   Genes: 1182656.3.5144_5.peg

9. thiaminase, EC 3.5.99.2
   Water + Thiamin -> 4-Amino-5-hydroxymethyl-2-methylpyrimidine + 4-Methyl-5-(2-hydroxyethyl)-thiazole + proton  (cytosol)
   Genes: A1S7_RS18010 or WP_000766877.1 or WP_001237072.1

10. hydroxyethylthiazole kinase, EC 2.7.1.50
   4-Methyl-5-(2-hydroxyethyl)-thiazole + ATP -> 4-Methyl-5-(2-phosphoethyl)-thiazole + ADP + proton  (cytosol)
   Genes: WP_001195621.1 or A1S7_RS09850

11. 4-amino-2-methyl-5-phosphomethylpyrimidine synthetase
   5-amino-1-(5-phospho-D-ribosyl)imidazole + Water + Nicotinamide adenine dinucleotide -> 4-Amino-2-methyl-5-phosphomethylpyrimidine + 2 Formate + 3 proton + Nicotinamide adenine dinucleotide - reduced  (cytosol)

12. 4-amino-2-methyl-5-phosphomethylpyrimidine synthetase
   5-amino-1-(5-phospho-D-ribosyl)imidazole + S-Adenosyl-L-methionine -> 4-Amino-2-methyl-5-phosphomethylpyrimidine + carbon monoxide + 5-Deoxyadenosine + Formate + 2 proton + L-methionine  (cytosol)
   Genes: 1182656.3.5145_16.peg

13. tRNA uracil 4-sulfurtransferase
   Adenylyl-[ThiS protein] + S-sulfanylcysteine-[IscS protein] + Nicotinamide adenine dinucleotide phosphate - reduced <-> AMP + HS-[IscS protein] + Nicotinamide adenine dinucleotide phosphate + Thiocarboxy-[ThiS protein]  (cytosol)
   Genes: 1182656.3.1133_21.peg

14. Thiazole synthase
   1-deoxy-D-xylulose 5-phosphate + Iminoglycine + Thiocarboxy-[ThiS protein] <-> 2-[(2R,5Z)-2-Carboxy-4-methylthiazol-5(2H)-ylidene]ethyl phosphate + 2 Water + proton + [ThiS protein]  (cytosol)
   Genes: 1182656.3.5141.peg

15. thiazole phosphate synthesis
   ATP + L-cysteine + 1-deoxy-D-xylulose 5-phosphate + L-tyrosine -> 4-Hydroxy-benzyl alcohol + 4-Methyl-5-(2-phosphoethyl)-thiazole + L-alanine + AMP + Carbon dioxide + Water + proton + Diphosphate  (cytosol)
   Genes: unknown gene and A1S7_RS00110 and unknown gene and WP_000144583.1 and (WP_001166245.1 or A1S7_RS00115) and A1S7_RS00120

Subsystem: Thiamine metabolism